Path2Models BMID000000142269: Glycerolipid metabolism
Organism: Serratia marcescens WW4
11 reactions and 16 genes.
The model assigns no subsystems; reactions are grouped by the KEGG pathway of their KEGG reaction, so a group may be only a fragment of its pathway. Arrows are two-way because the pipeline did not curate directions.

reaction | equation | compartment | EC | gene rule | PMID
MNXR2756_i: ATP:(R)-glycerate 3-phosphotransferase | H(+) + 3-phospho-D-glycerate + ADP ⇌ D-glycerate + ATP | intracellular | 2.7.1.31 | SMWW4_v1c10810 or SMWW4_v1c11150 | -
MNXR1537_i: ATP:glycerone phosphotransferase | H(+) + ADP + glycerone phosphate ⇌ ATP + glycerone | intracellular | 2.7.1.29 | SMWW4_v1c35930 or SMWW4_v1c35940 or SMWW4_v1c42040 or SMWW4_v1c42050 | -
MNXR2755_i: glycerol:NAD+ 2-oxidoreductase | H(+) + NADH(2-) + glycerone ⇌ NAD(+) + alditol | intracellular | 1.1.1.1, 1.1.1.14, 1.1.1.287, 1.1.1.6, 1.1.99.22 | SMWW4_v1c42060 | -
MNXR2771_i: ATP:glycerol 3-phosphotransferase | H(+) + sn-glycerol 3-phosphate(2-) + ADP ⇌ ATP + alditol | intracellular | 2.7.1.30 | SMWW4_v1c26410 or SMWW4_v1c47290 | -
MNXR6857_i: glycerol:NADP+ 2-oxidoreductase (glycerone-forming) | H(+) + glycerone + NADPH ⇌ NADP(+) + alditol | intracellular | 1.1.1.-, 1.1.1.156 | SMWW4_v1c42060 | -
MNXR2452_i: sn-glycerol-3-phosphate phosphohydrolase | H2O + sn-glycerol 3-phosphate(2-) ⇌ alditol + phosphate | intracellular | 3.1.3.21 | SMWW4_v1c26410 or SMWW4_v1c47290 | -
MNXR7806_i: acyl-CoA:1-acyl-sn-glycerol-3-phosphate 2-O-acyltransferase | a 1,2-diacylglycerol-3-phosphate + CoA ⇌ 1-acyl-sn-glycerol 3-phosphate + acyl-CoA | intracellular | 2.3.1.51 | SMWW4_v1c41910 | -
MNXR6027_i: acyl-CoA:sn-glycerol-3-phosphate 1-O-acyltransferase | CoA + 1-acyl-sn-glycerol 3-phosphate ⇌ acyl-CoA + sn-glycerol 3-phosphate(2-) | intracellular | 2.3.1.15 | SMWW4_v1c18620 or SMWW4_v1c42200 or SMWW4_v1c44300 | -
MNXR59776_i: Phosphatidylglycerol:membrane-derived-oligosaccharide-D-glucose glycerophosphotransferase | Diglucosyl-diacylglycerol + sn-glycerol 3-phosphate(2-) ⇌ Glycerophosphoglycoglycerolipid + 1,2-diacyl-sn-glycerol | intracellular | 2.7.8.20 | SMWW4_v1c31770 | -
MNXR1417_i: ATP:1,2-diacylglycerol 3-phosphotransferase | H(+) + a 1,2-diacylglycerol-3-phosphate + ADP ⇌ ATP + 1,2-diacyl-sn-glycerol | intracellular | 2.7.1.107 | SMWW4_v1c32710 or SMWW4_v1c44290 | -
MNXR4097_i: 1,2-diacyl-sn-glycerol 3-phosphate phosphohydrolase | 1,2-diacyl-sn-glycerol + phosphate ⇌ a 1,2-diacylglycerol-3-phosphate + H2O | intracellular | 3.1.3.4, 3.1.3.81 | SMWW4_v1c32710 or SMWW4_v1c44290 | -